Citrate cycle (TCA cycle) in Eubacterium sp. CAG:252
Subsystem of 1262887.0 (lanl/friendlyNets), a genome-scale metabolic model of Eubacterium sp. CAG:252. It holds 7 reactions and 8 genes.
The model file names no subsystems; reactions are grouped by the subsystem or pathway that their identifiers have in BiGG, VMH, KEGG or MetaCyc, so a group may be only a fragment of its pathway.

1. (S)-malate hydro-lyase (fumarate-forming) (rxn00799_c0), EC 4.2.1.2
   L-Malate <=> H2O + Fumarate  (cytosol)
   Genes: CDB68706.1 or CDB67306.1 or CDB67307.1 or CDB68705.1

2. Isocitrate:NADP+ oxidoreductase (decarboxylating) (rxn01387_c0), EC 1.1.1.42
   Isocitrate + NADP <=> NADPH + H+ + Oxalosuccinate  (cytosol)
   Genes: CDB67309.1

3. oxalosuccinate carboxy-lyase (2-oxoglutarate-forming) (rxn00199_c0), EC 1.1.1.42, 4.1.1.-
   Oxalosuccinate + H+ => 2-Oxoglutarate + CO2  (cytosol)
   Genes: CDB67309.1

4. isocitrate hydro-lyase (cis-aconitate-forming) (rxn01388_c0), EC 4.2.1.3
   Isocitrate <=> cis-Aconitate + H2O  (cytosol)
   Genes: CDB67664.1

5. citrate hydro-lyase (cis-aconitate-forming) (rxn00974_c0), EC 4.2.1.3, 4.2.1.4
   Citrate <=> H2O + cis-Aconitate  (cytosol)
   Genes: CDB67664.1

6. acetyl-CoA:oxaloacetate C-acetyltransferase (thioester-hydrolysing) (rxn00256_c0), EC 2.3.3.1, 2.3.3.16, 2.3.3.3
   H2O + Acetyl-CoA + Oxaloacetate => CoA + H+ + Citrate  (cytosol)
   Genes: CDB67843.1 or CDB69373.1

7. Succinate:CoA ligase (ADP-forming) (rxn00285_c0), EC 6.2.1.5
   ATP + CoA + Succinate => ADP + Phosphate + Succinyl-CoA  (cytosol)

Genes: CDB67309.1, CDB68706.1, CDB67306.1, CDB67307.1, CDB68705.1, CDB67664.1, CDB67843.1, CDB69373.1